One subsystem of AGORA2 Klebsiella pneumoniae subsp pneumoniae ST258 K26BO, a genome-scale metabolic model of Klebsiella pneumoniae subsp pneumoniae ST258 K26BO, version 2.01: 19 reactions and 46 genes.
Reactions are grouped by the subsystem they have in other AGORA2 strains.

1. 2-Hydroxy-3-oxoadipate glyoxylate-lyase (carboxylating)
   2-Hydroxy-3-oxoadipate + CO2 <=> 2-Oxoglutarate + glyoxylate + H+  (cytoplasm)
   Genes: BN426_RS18670

2. Glyoxylate Oxidase
   glyoxylate + H2O + NAD+ => 2 H+ + NADH + oxalate(2-)  (cytoplasm)
   Genes: WP_004151779.1 or WP_004151035.1 or WP_004228159.1 or BN426_RS10410 or WP_004225064.1 or WP_002901243.1 or BN426_RS04750 or BN426_RS05110 or WP_002915818.1

3. Glyoxylate synthase, reversible, EC 2.3.3.9
   CoA + H+ + L-malate <=> Acetyl-CoA + glyoxylate + H2O  (cytoplasm)
   Genes: BN426_RS07150

4. Glycolate dehydrogenase (NAD), EC 1.1.1.26
   glyoxylate + H+ + NADH => glycolate + NAD+  (cytoplasm)
   Genes: unknown gene and WP_002901726.1

5. Glycolate Dehydrogenase (NADP), EC 1.1.1.79
   glyoxylate + H+ + NADPH => glycolate + NADP+  (cytoplasm)
   Genes: unknown gene and WP_002901726.1

6. N,N-Dimethylformamide amidohydrolase
   DMF|N,N-Dimethylmethanamide|N,N-Dimethylformamide + H2O <=> Dimethylamine + Formate  (cytoplasm)
   Genes: BN426_RS20820

7. Formate Dehydrogenase, EC 1.2.1.2
   Formate + NAD+ => CO2 + NADH  (cytoplasm)
   Genes: BN426_RS15945 or BN426_RS15930 or BN426_RS15935 or BN426_RS15940 or BN426_RS10580 or BN426_RS06380 or BN426_RS06385 or BN426_RS06395 or BN426_RS06390 or BN426_RS06375

8. formamidase, EC 3.5.1.49
   Formamide + H2O => Formate + Ammonium  (cytoplasm)

9. Glycolaldehyde Dehydrogenase, EC 1.2.1.21
   glycolaldehyde + H2O + NAD+ => glycolate + 2 H+ + NADH  (cytoplasm)
   Genes: BN426_RS25375

10. Glycoaldehyde:CO2 ligase, EC 4.1.1.40
   CO2 + glycolaldehyde => H+ + 3-hydroxypyruvate  (cytoplasm)
   Genes: WP_002916291.1 or WP_004143067.1 or BN426_RS06155 or BN426_RS25150 or BN426_RS05350 or WP_002882947.1 or BN426_RS05980

11. hydroxypyruvate isomerase, EC 5.3.1.22
   3-hydroxypyruvate <=> 2-Hydroxy-3-oxopropanoate  (cytoplasm)
   Genes: BN426_RS24855

12. tartronate semialdehyde reductase irreversible
   2-Hydroxy-3-oxopropanoate + H+ + NADH => D-glycerate + NAD+  (cytoplasm)
   Genes: BN426_RS09715 or WP_002917952.1 or BN426_RS09715 or WP_002917952.1

13. Glycerate Kinase, EC 2.7.1.165, 2.7.1.31
   ATP + D-glycerate => D-Glycerate 2-phosphate + ADP + H+  (cytoplasm)
   Genes: BN426_RS11830 or BN426_RS11300 or WP_002907739.1

14. (R,R)-tartrate carboxy-lyase (D-glycerate-forming), EC 4.1.1.73
   H+ + L-tartrate <=> CO2 + D-glycerate  (cytoplasm)
   Genes: (BN426_RS20610 or BN426_RS08745) and (BN426_RS20610 or BN426_RS08745)

15. tartronate semialdehyde reductase, NADP, EC 1.1.1.60
   2-Hydroxy-3-oxopropanoate + H+ + NADPH <=> D-glycerate + NADP+  (cytoplasm)
   Genes: WP_002917952.1 or BN426_RS09715 or BN426_RS09715 or WP_002917952.1

16. lacaldehyde reductase (S-propane-1,2-diol forming), EC 1.1.1.77
   H+ + (S)-lactaldehyde + NADH <=> (S)-propane-1,2-diol + NAD+  (cytoplasm)
   Genes: WP_004226875.1 or WP_002882871.1 or BN426_RS17315 or WP_002882871.1 or WP_004226875.1 or BN426_RS17315

17. Phosphoglycolate Phosphatase, EC 3.1.3.18
   2-phosphonatoglycolate(3-) + H2O => glycolate + phosphate  (cytoplasm)
   Genes: WP_002920257.1 or BN426_RS08330

18. tartrate dehydrogenase, EC 1.1.1.93
   NAD+ + L-tartrate <=> H+ + NADH + Oxaloglycolate  (cytoplasm)
   Genes: ((BN426_RS08745 or BN426_RS20610) and (BN426_RS08745 or BN426_RS20610)) or WP_002898577.1 or BN426_RS20610 or WP_002901724.1 or BN426_RS08745

19. meso-Tartaric acid:NAD+ oxidoreductase, EC 1.1.1.93
   NAD+ + meso-Tartrate <=> H+ + NADH + Oxaloglycolate  (cytoplasm)
   Genes: ((BN426_RS08745 or BN426_RS20610) and (BN426_RS20610 or BN426_RS08745)) or WP_002901724.1 or WP_002898577.1 or BN426_RS08745 or BN426_RS20610

Subsystem: Glyoxylate and dicarboxylate metabolism